A KEGG organism pathway
Organism: Umezawaea sp. Da 62-37 (Prokaryotes > Bacteria > Actinomycetota > Umezawaea) (part 8 of 10)
Derived from the reference map by orthology, which does not show that the pathway is active here.

Further reactions
- dAMP <=> Deoxyadenosine. dAMP + H2O <=> Deoxyadenosine + Orthophosphate (R02088, EC 3.1.3.5). Catalysed by 5'-nucleotidase: RM788_26090; 5'-nucleotidase: RM788_27800.
- Deoxyadenosine <=> Deoxyinosine. Deoxyadenosine + H2O <=> Deoxyinosine + Ammonia (R02556, EC 3.5.4.4). Catalysed by adenosine deaminase: RM788_21220.
- Deoxyadenosine <=> Adenine. Deoxyadenosine + Orthophosphate <=> Adenine + 2-Deoxy-D-ribose 1-phosphate (R02557, EC 2.4.2.1). Catalysed by purine-nucleoside phosphorylase: RM788_21085.
- Methanesulfonic acid <=> Sulfite. Methanesulfonic acid + Reduced FMN + Oxygen <=> FMN + Sulfite + H2O + Formaldehyde (R10206, EC 1.14.14.34, 1.14.14.5). Catalysed by FMN reductase: RM788_19975, RM788_26480, ssuE (RM788_30530); alkanesulfonate monooxygenase: RM788_20000, RM788_24065, RM788_48165.
- L-Methionine <=> Methanethiol. L-Methionine + H2O <=> Methanethiol + Ammonia + 2-Oxobutanoate (R00654, EC 4.4.1.11). Catalysed by methionine-gamma-lyase: RM788_10965, RM788_12455.
- Cob(I)yrinate a,c diamide <=> Adenosyl cobyrinate a,c diamide. Cob(I)yrinate a,c diamide + ATP <=> Adenosyl cobyrinate a,c diamide + Triphosphate (R05220, EC 2.5.1.17). Catalysed by cob(I)alamin adenosyltransferase: RM788_18130; cob(I)alamin adenosyltransferase: cobO.
- 1-(5'-Phosphoribosyl)-5-amino-4-imidazolecarboxamide <=> 5-Amino-4-imidazolecarboxyamide. 1-(5'-Phosphoribosyl)-5-amino-4-imidazolecarboxamide + Diphosphate <=> 5-Amino-4-imidazolecarboxyamide + 5-Phospho-alpha-D-ribose 1-diphosphate (R04378, EC 2.4.2.7). Catalysed by adenine phosphoribosyltransferase: RM788_13670.
- Hypoxanthine <=> Deoxyinosine. Deoxyinosine + Orthophosphate <=> Hypoxanthine + 2-Deoxy-D-ribose 1-phosphate (R02748, EC 2.4.2.1). Catalysed by purine-nucleoside phosphorylase: RM788_21085.
- IMP <=> Hypoxanthine. IMP + Diphosphate <=> Hypoxanthine + 5-Phospho-alpha-D-ribose 1-diphosphate (R01132, EC 2.4.2.8). Catalysed by hypoxanthine phosphoribosyltransferase: hpt.
- IMP <=> GMP. IMP + Ammonia + NADP+ <=> GMP + NADPH + H+ (R01134, EC 1.7.1.7). Catalysed by GMP reductase: RM788_29555.
- Dimethylallyl diphosphate <=> tRNA containing 6-isopentenyladenosine. Dimethylallyl diphosphate + tRNA adenine <=> Diphosphate + tRNA containing 6-isopentenyladenosine (R01122, EC 2.5.1.75). Catalysed by tRNA dimethylallyltransferase: miaA (RM788_36355).
- 3-Methyl-2-oxobutanoic acid <=> L-Valine. L-Valine + H2O + NAD+ <=> 3-Methyl-2-oxobutanoic acid + Ammonia + NADH + H+ (R01434, EC 1.4.1.9). Catalysed by leucine dehydrogenase: RM788_38965.
- 3-Methyl-2-oxobutanoic acid <=> [Dihydrolipoyllysine-residue (2-methylpropanoyl)transferase] S-(2-methylpropanoyl)dihydrolipoyllysine. 3-Methyl-2-oxobutanoic acid + Enzyme N6-(lipoyl)lysine <=> [Dihydrolipoyllysine-residue (2-methylpropanoyl)transferase] S-(2-methylpropanoyl)dihydrolipoyllysine + CO2 (R01701, EC 1.2.4.4). Catalysed by 2-oxoisovalerate dehydrogenase E1 component subunit alpha: pdhA; 2-oxoisovalerate dehydrogenase E1 component subunit beta: RM788_10030, RM788_24495.
- 2-Oxobutanoate <=> Propanoyl-CoA. 2-Oxobutanoate + CoA <=> Propanoyl-CoA + Formate (R06987, EC 2.3.1.54). Catalysed by formate C-acetyltransferase: pflB.
- 2-Oxobutanoate <=> 2-(alpha-Hydroxypropyl)thiamine diphosphate. 2-Oxobutanoate + Thiamin diphosphate <=> 2-(alpha-Hydroxypropyl)thiamine diphosphate + CO2 (R10996, EC 1.2.4.4). Catalysed by 2-oxoisovalerate dehydrogenase E1 component subunit alpha: pdhA; 2-oxoisovalerate dehydrogenase E1 component subunit beta: RM788_10030, RM788_24495.
- 2-(alpha-Hydroxypropyl)thiamine diphosphate <=> Enzyme N6-(S-propyldihydrolipoyl)lysine. 2-(alpha-Hydroxypropyl)thiamine diphosphate + Enzyme N6-(lipoyl)lysine <=> Enzyme N6-(S-propyldihydrolipoyl)lysine + Thiamin diphosphate (R10997, EC 1.2.4.4). Catalysed by 2-oxoisovalerate dehydrogenase E1 component subunit alpha: pdhA; 2-oxoisovalerate dehydrogenase E1 component subunit beta: RM788_10030, RM788_24495.
- (S)-3-Methyl-2-oxopentanoic acid <=> L-Isoleucine. L-Isoleucine + NAD+ + H2O <=> (S)-3-Methyl-2-oxopentanoic acid + Ammonia + NADH + H+ (R02196, EC 1.4.1.9). Catalysed by leucine dehydrogenase: RM788_38965.
- (S)-3-Methyl-2-oxopentanoic acid <=> [Dihydrolipoyllysine-residue (2-methylpropanoyl)transferase] S-(2-methylbutanoyl)dihydrolipoyllysine. (S)-3-Methyl-2-oxopentanoic acid + Enzyme N6-(lipoyl)lysine <=> [Dihydrolipoyllysine-residue (2-methylpropanoyl)transferase] S-(2-methylbutanoyl)dihydrolipoyllysine + CO2 (R04225, EC 1.2.4.4). Catalysed by 2-oxoisovalerate dehydrogenase E1 component subunit alpha: pdhA; 2-oxoisovalerate dehydrogenase E1 component subunit beta: RM788_10030, RM788_24495.
- (S)-2-Methylbutanoyl-CoA <=> [Dihydrolipoyllysine-residue (2-methylpropanoyl)transferase] S-(2-methylbutanoyl)dihydrolipoyllysine. (S)-2-Methylbutanoyl-CoA + Enzyme N6-(dihydrolipoyl)lysine <=> CoA + [Dihydrolipoyllysine-residue (2-methylpropanoyl)transferase] S-(2-methylbutanoyl)dihydrolipoyllysine (R03174, EC 2.3.1.168). Catalysed by 2-oxoisovalerate dehydrogenase E2 component (dihydrolipoyl transacylase): RM788_10025, RM788_24490.
- alpha-D-Glucose <=> D-Fructose (R00878, EC 5.3.1.5). Catalysed by xylose isomerase: xylA (RM788_12755).
- D-Fructose <=> D-Fructose 6-phosphate. ATP + D-Fructose <=> ADP + D-Fructose 6-phosphate (R00760, EC 2.7.1.4). Catalysed by fructokinase: RM788_28170.
- D-Fructose 1-phosphate <=> Glycerone phosphate. D-Fructose 1-phosphate <=> Glycerone phosphate + D-Glyceraldehyde (R02568, EC 4.1.2.13). Catalysed by fructose-bisphosphate aldolase, class II: RM788_08360, fbaA.
- alpha-D-Glucose <=> beta-D-Glucose (R01602, EC 5.1.3.3). Catalysed by aldose 1-epimerase: RM788_28150.
- beta-D-Glucose <=> beta-D-Glucose 6-phosphate. ATP + beta-D-Glucose <=> ADP + beta-D-Glucose 6-phosphate (R01600, EC 2.7.1.2). Catalysed by glucokinase: RM788_04425, RM788_07650, RM788_24160, RM788_24540, RM788_36045, RM788_49140.
- beta-D-Glucose <=> beta-D-Glucose 6-phosphate. Polyphosphate + beta-D-Glucose <=> Polyphosphate + beta-D-Glucose 6-phosphate (R02187, EC 2.7.1.63). Catalysed by polyphosphate glucokinase: RM788_36905.
- alpha-D-Glucose <=> Dextrin. Dextrin + H2O <=> D-Glucose + Dextrin (R01791, EC 3.2.1.10). Catalysed by oligo-1,6-glucosidase: RM788_11600.
- alpha-D-Glucose 6-phosphate <=> alpha-D-Glucose. Protein N(pi)-phospho-L-histidine + D-Glucose <=> Protein histidine + alpha-D-Glucose 6-phosphate (R02738, EC 2.7.1.199). Catalysed by sugar PTS system EIIA component: RM788_39375.
- CTP <=> CMP. CTP + H2O <=> CMP + Diphosphate (R00515, EC 3.6.1.-). Catalysed by nucleoside triphosphate pyrophosphatase: RM788_20965.
- CMP <=> Cytidine. CMP + H2O <=> Cytidine + Orthophosphate (R00511, EC 3.1.3.5). Catalysed by 5'-nucleotidase: RM788_26090; 5'-nucleotidase: RM788_27800.
- Cytidine <=> Uridine. Cytidine + H2O <=> Uridine + Ammonia (R01878, EC 3.5.4.5). Catalysed by cytidine deaminase: RM788_21240.
- Uracil <=> Cytosine. Cytosine + H2O <=> Uracil + Ammonia (R00974, EC 3.5.4.1). Catalysed by cytosine/creatinine deaminase: RM788_14085.
- Uracil <=> Pseudouridine 5'-phosphate. Uracil + D-Ribose 5-phosphate <=> Pseudouridine 5'-phosphate + H2O (R01055, EC 4.2.1.70). Catalysed by pseudouridylate synthase: RM788_06210, RM788_36690, RM788_51355.
- CDP <=> CMP. ATP + CMP <=> ADP + CDP (R00512, EC 2.7.4.25). Catalysed by CMP/dCMP kinase: cmk (RM788_37725).
- dCTP <=> dUTP. dCTP + H2O <=> dUTP + Ammonia (R02325, EC 3.5.4.13). Catalysed by dCTP deaminase: dcd (RM788_24350).
- dUDP <=> dUMP. ATP + dUMP <=> ADP + dUDP (R02098, EC 2.7.4.9). Catalysed by dTMP kinase: RM788_20585, RM788_26830, RM788_32415, tmk.
- L-Lysine <=> (3S)-3,6-Diaminohexanoate (R00461, EC 5.4.3.2). Catalysed by lysine 2,3-aminomutase: RM788_00725.
- L-Serine <=> D-Serine (R00589, EC 5.1.1.10). Catalysed by amino-acid racemase: RM788_51540.
- L-Serine <=> Dehydroalanine. L-Serine <=> Dehydroalanine + H2O (R00590, EC 4.3.1.17). Catalysed by L-serine dehydratase: RM788_20180.
- L-Serine <=> L-Cysteine. L-Serine + Hydrogen sulfide <=> L-Cysteine + H2O (R00891, EC 4.2.1.22). Catalysed by cystathionine beta-synthase: RM788_29450.
- L-Serine <=> 5,10-Methylenetetrahydromethanopterin. L-Serine + 5,6,7,8-Tetrahydromethanopterin <=> 5,10-Methylenetetrahydromethanopterin + Glycine + H2O (R09099, EC 2.1.2.1). Catalysed by glycine hydroxymethyltransferase: glyA.
- D-Glycerate <=> 2-Hydroxy-3-oxopropanoate. D-Glycerate + NAD+ <=> 2-Hydroxy-3-oxopropanoate + NADH + H+ (R01745, EC 1.1.1.60). Catalysed by 2-hydroxy-3-oxopropionate reductase: RM788_16890.
- D-Glycerate <=> 2-Hydroxy-3-oxopropanoate. D-Glycerate + NADP+ <=> 2-Hydroxy-3-oxopropanoate + NADPH + H+ (R01747, EC 1.1.1.60). Catalysed by 2-hydroxy-3-oxopropionate reductase: RM788_16890.
- Chitin <=> N-Acetyl-D-glucosamine. Chitin + H2O <=> N-Acetyl-D-glucosamine + Chitin (R01206, EC 3.2.1.14). Catalysed by chitinase: RM788_08665, RM788_15370, RM788_19840, RM788_21145, RM788_41635.
- Chitin <=> Chitobiose. Chitin + H2O <=> Chitobiose + Chitin (R02334, EC 3.2.1.14). Catalysed by chitinase: RM788_08665, RM788_15370, RM788_19840, RM788_21145, RM788_41635.
- Chitobiose <=> N-Acetyl-D-glucosamine. Chitobiose + H2O <=> 2 N-Acetyl-D-glucosamine (R00022, EC 3.2.1.52). Catalysed by beta-N-acetylhexosaminidase: RM788_19555, RM788_26745, RM788_27430, RM788_38400, RM788_42335; hexosaminidase: RM788_13615, RM788_19695, RM788_27635, RM788_32230.
- Uroporphyrinogen I <=> Coproporphyrinogen I. Uroporphyrinogen I <=> Coproporphyrinogen I + 4 CO2 (R04972, EC 4.1.1.37). Catalysed by uroporphyrinogen decarboxylase: hemE.
- Protoporphyrin <=> Magnesium protoporphyrin. ATP + Protoporphyrin + Magnesium cation + H2O <=> ADP + Orthophosphate + Magnesium protoporphyrin + 2 H+ (R03877, EC 6.6.1.1). Catalysed by magnesium chelatase subunit D: RM788_16400; magnesium chelatase subunit I: RM788_10500.
- Heme <=> Heme O. Heme + H2O + trans,trans-Farnesyl diphosphate <=> Heme O + Diphosphate (R07411, EC 2.5.1.141). Catalysed by heme o synthase: RM788_39765.
- Heme O <=> Heme A. Heme O + H2O + 2 Acceptor <=> Heme A + 2 Reduced acceptor (R07412, EC 1.17.99.9). Catalysed by heme a synthase: RM788_39885.
- Hydroxyproline <=> L-1-Pyrroline-3-hydroxy-5-carboxylate. Hydroxyproline + NAD+ <=> L-1-Pyrroline-3-hydroxy-5-carboxylate + NADH + H+ (R03291, EC 1.5.1.2). Catalysed by pyrroline-5-carboxylate reductase: proC.
- Hydroxyproline <=> L-1-Pyrroline-3-hydroxy-5-carboxylate. Hydroxyproline + NADP+ <=> L-1-Pyrroline-3-hydroxy-5-carboxylate + NADPH + H+ (R03293, EC 1.5.1.2). Catalysed by pyrroline-5-carboxylate reductase: proC.
- L-Proline <=> D-Proline (R01255, EC 5.1.1.4). Catalysed by proline racemase: RM788_09225, RM788_47310.
- alpha-D-Ribose 1-phosphate <=> D-Ribose 5-phosphate (R01057, EC 5.4.2.2). Catalysed by phosphoglucomutase: pgm.
- UMP <=> UTP. UTP + H2O <=> UMP + Diphosphate (R00662, EC 3.6.1.-). Catalysed by nucleoside triphosphate pyrophosphatase: RM788_20965.
- UMP <=> Uridine. UMP + H2O <=> Uridine + Orthophosphate (R00963, EC 3.1.3.5). Catalysed by 5'-nucleotidase: RM788_26090; 5'-nucleotidase: RM788_27800.
- UMP <=> Uracil. UMP + Diphosphate <=> Uracil + 5-Phospho-alpha-D-ribose 1-diphosphate (R00966, EC 2.4.2.9). Catalysed by uracil phosphoribosyltransferase: upp (RM788_06200), upp (RM788_21150); pyrimidine operon attenuation protein / uracil phosphoribosyltransferase: pyrR (RM788_39445).
- Riboflavin <=> FMN. FMN + H2O <=> Riboflavin + Orthophosphate (R00548, EC 3.1.3.102). Catalysed by FMN hydrolase / 5-amino-6-(5-phospho-D-ribitylamino)uracil phosphatase: RM788_18765.
- Thiamin diphosphate <=> Thiamin monophosphate. Thiamin diphosphate + H2O <=> Thiamin monophosphate + Orthophosphate (R00615, EC 3.6.1.-). Catalysed by ribosome biogenesis GTPase / thiamine phosphate phosphatase: rsgA.
- Thiamin diphosphate <=> Thiamin triphosphate. Thiamin diphosphate + ADP <=> Thiamin triphosphate + AMP (R11319, EC 2.7.4.3). Catalysed by adenylate kinase: RM788_22120.
- Inositol 1-phosphate <=> myo-Inositol. Inositol 1-phosphate + H2O <=> myo-Inositol + Orthophosphate (R01185, EC 3.1.3.25). Catalysed by myo-inositol-1(or 4)-monophosphatase: RM788_01645, RM788_01650, RM788_18795, RM788_21485, RM788_22785, RM788_31115, RM788_33965, RM788_36910.
- myo-Inositol <=> 2,4,6/3,5-Pentahydroxycyclohexanone. myo-Inositol + NAD+ <=> 2,4,6/3,5-Pentahydroxycyclohexanone + NADH + H+ (R01183, EC 1.1.1.18). Catalysed by myo-inositol 2-dehydrogenase / D-chiro-inositol 1-dehydrogenase: RM788_23720.
- 2,4,6/3,5-Pentahydroxycyclohexanone <=> 3D-3,5/4-Trihydroxycyclohexane-1,2-dione. 2,4,6/3,5-Pentahydroxycyclohexanone <=> 3D-3,5/4-Trihydroxycyclohexane-1,2-dione + H2O (R02782, EC 4.2.1.44). Catalysed by inosose dehydratase: RM788_23715.
- 3D-3,5/4-Trihydroxycyclohexane-1,2-dione <=> 5-Deoxy-D-glucuronate. 3D-3,5/4-Trihydroxycyclohexane-1,2-dione + H2O <=> 5-Deoxy-D-glucuronate (R08603, EC 3.7.1.22). Catalysed by 3D-(3,5/4)-trihydroxycyclohexane-1,2-dione acylhydrolase (decyclizing): iolD (RM788_23680).
- 5-Deoxy-D-glucuronate <=> 2-Deoxy-5-keto-D-gluconic acid (R08503, EC 5.3.1.30). Catalysed by 5-deoxy-glucuronate isomerase: iolB (RM788_23685).
- 1-Phosphatidyl-D-myo-inositol <=> Phosphatidyl-myo-inositol monomannoside. GDP-D-mannose + 1-Phosphatidyl-D-myo-inositol <=> GDP + Phosphatidyl-myo-inositol monomannoside (R12038, EC 2.4.1.345). Catalysed by phosphatidyl-myo-inositol alpha-mannosyltransferase: RM788_11080.
- Triacylated phosphatidyl-myo-inositol monomannoside <=> Triacylated phosphatidyl-myo-inositol dimannoside. GDP-D-mannose + Triacylated phosphatidyl-myo-inositol monomannoside <=> GDP + Triacylated phosphatidyl-myo-inositol dimannoside (R12041, EC 2.4.1.346). Catalysed by phosphatidyl-myo-inositol dimannoside synthase: RM788_35995.
- Phosphatidyl-myo-inositol monomannoside <=> Phosphatidyl-myo-inositol dimannoside. GDP-D-mannose + Phosphatidyl-myo-inositol monomannoside <=> GDP + Phosphatidyl-myo-inositol dimannoside (R12040, EC 2.4.1.346). Catalysed by phosphatidyl-myo-inositol dimannoside synthase: RM788_35995.
- Menaquinone <=> Menaquinol. Menaquinone + H+ + NADH <=> Menaquinol + NAD+ (R02964, EC 1.6.5.2). Catalysed by NAD(P)H dehydrogenase (quinone): RM788_07305; NAD(P)H dehydrogenase (quinone): RM788_07065, RM788_21595, RM788_28300, RM788_35205, RM788_45725, RM788_48540.
- 4-Hydroxybenzoate <=> 4-Hydroxybenzaldehyde. 4-Hydroxybenzaldehyde + NAD+ + H2O <=> 4-Hydroxybenzoate + NADH + H+ (R01293, EC 1.2.1.28). Catalysed by benzaldehyde dehydrogenase (NAD): RM788_12290.
- 4-Hydroxybenzoate <=> 3,4-Dihydroxybenzoate. 4-Hydroxybenzoate + Oxygen + NADPH + H+ <=> 3,4-Dihydroxybenzoate + NADP+ + H2O (R01298, EC 1.14.13.2). Catalysed by p-hydroxybenzoate 3-monooxygenase: RM788_02215, RM788_14160, RM788_18160, RM788_51000.
- 2-Polyprenyl-6-methoxy-1,4-benzoquinone <=> 2-Polyprenyl-3-methyl-6-methoxy-1,4-benzoquinone. 2-Polyprenyl-6-methoxy-1,4-benzoquinone + S-Adenosyl-L-methionine <=> 2-Polyprenyl-3-methyl-6-methoxy-1,4-benzoquinone + S-Adenosyl-L-homocysteine (R08774). Catalysed by demethylmenaquinone methyltransferase / 2-methoxy-6-polyprenyl-1,4-benzoquinol methylase: RM788_22770.
- Links Ubiquinol and Ubiquinone. 2 Ubiquinol + Oxygen + 4 H+ <=> 2 Ubiquinone + 2 H2O + 4 H+ (R11325, EC 7.1.1.7). Catalysed by cytochrome bd ubiquinol oxidase subunit I: RM788_25780, RM788_29915; cytochrome bd ubiquinol oxidase subunit II: cydB (RM788_25785).
- meso-2,6-Diaminoheptanedioate <=> UDP-N-acetylmuramoyl-L-alanyl-gamma-D-glutamyl-meso-2,6-diaminopimelate. ATP + UDP-N-acetylmuramoyl-L-alanyl-D-glutamate + meso-2,6-Diaminoheptanedioate <=> ADP + Orthophosphate + UDP-N-acetylmuramoyl-L-alanyl-gamma-D-glutamyl-meso-2,6-diaminopimelate (R02788, EC 6.3.2.13). Catalysed by UDP-N-acetylmuramoyl-L-alanyl-D-glutamate--2,6-diaminopimelate ligase: RM788_15915.
- UDP-N-acetylmuramoyl-L-alanyl-gamma-D-glutamyl-meso-2,6-diaminopimelate <=> UDP-N-acetylmuramoyl-L-alanyl-D-glutamyl-6-carboxy-L-lysyl-D-alanyl-D-alanine. ATP + UDP-N-acetylmuramoyl-L-alanyl-gamma-D-glutamyl-meso-2,6-diaminopimelate + D-Alanyl-D-alanine <=> ADP + Orthophosphate + UDP-N-acetylmuramoyl-L-alanyl-D-glutamyl-6-carboxy-L-lysyl-D-alanyl-D-alanine (R04617, EC 6.3.2.10). Catalysed by UDP-N-acetylmuramoyl-tripeptide--D-alanyl-D-alanine ligase: murF (RM788_15910).
- UDP-N-acetylmuramoyl-L-alanyl-D-glutamyl-6-carboxy-L-lysyl-D-alanyl-D-alanine <=> Undecaprenyl-diphospho-N-acetylmuramoyl-L-alanyl-D-glutamyl-meso-2,6-diaminopimeloyl-D-alanyl-D-alanine. UDP-N-acetylmuramoyl-L-alanyl-D-glutamyl-6-carboxy-L-lysyl-D-alanyl-D-alanine + di-trans,poly-cis-Undecaprenyl phosphate <=> UMP + Undecaprenyl-diphospho-N-acetylmuramoyl-L-alanyl-D-glutamyl-meso-2,6-diaminopimeloyl-D-alanyl-D-alanine (R05630, EC 2.7.8.13). Catalysed by phospho-N-acetylmuramoyl-pentapeptide-transferase: mraY (RM788_15905).
- Undecaprenyl-diphospho-N-acetylmuramoyl-L-alanyl-D-glutamyl-meso-2,6-diaminopimeloyl-D-alanyl-D-alanine <=> Undecaprenyl-diphospho-N-acetylmuramoyl-(N-acetylglucosamine)-L-alanyl-D-glutamyl-meso-2,6-diaminopimeloyl-D-alanyl-D-alanine. Undecaprenyl-diphospho-N-acetylmuramoyl-L-alanyl-D-glutamyl-meso-2,6-diaminopimeloyl-D-alanyl-D-alanine + UDP-N-acetyl-alpha-D-glucosamine <=> Undecaprenyl-diphospho-N-acetylmuramoyl-(N-acetylglucosamine)-L-alanyl-D-glutamyl-meso-2,6-diaminopimeloyl-D-alanyl-D-alanine + UDP (R05032, EC 2.4.1.227). Catalysed by UDP-N-acetylglucosamine--N-acetylmuramyl-(pentapeptide) pyrophosphoryl-undecaprenol N-acetylglucosamine transferase: murG (RM788_15890), RM788_50195.
- Sucrose <=> D-Glucose + D-Fructose. Sucrose + H2O <=> D-Fructose + D-Glucose (R00801, EC 3.2.1.10, 3.2.1.20). Catalysed by oligo-1,6-glucosidase: RM788_11600; alpha-glucosidase: RM788_04740, RM788_13305, RM788_34185, RM788_39005.
- alpha,alpha-Trehalose <=> D-Glucose. alpha,alpha-Trehalose + Orthophosphate <=> D-Glucose + beta-D-Glucose 1-phosphate (R02727, EC 2.4.1.64). Catalysed by alpha,alpha-trehalose phosphorylase: RM788_02850.
- UDP-glucose <=> alpha,alpha'-Trehalose 6-phosphate. UDP-glucose + alpha-D-Glucose 6-phosphate <=> UDP + alpha,alpha'-Trehalose 6-phosphate (R02737, EC 2.4.1.15). Catalysed by trehalose 6-phosphate synthase: RM788_27260.
- Cellulose <=> Cellobiose. Cellulose + H2O <=> Cellulose + Cellobiose (R02886, EC 3.2.1.91). Catalysed by cellulose 1,4-beta-cellobiosidase: RM788_08855.
- Cellobiose <=> D-Glucose. Cellobiose + H2O <=> 2 D-Glucose (R00306, EC 3.2.1.21). Catalysed by beta-glucosidase: RM788_09200, RM788_09830, RM788_40460, RM788_41780, RM788_49120, RM788_50000; beta-glucosidase: RM788_07760, RM788_15335, RM788_25330, RM788_40400, RM788_47865.
- Cellulose <=> Cellodextrin. Cellulose + H2O <=> Cellulose + Cellodextrin (R11307, EC 3.2.1.4). Catalysed by endoglucanase: RM788_01070, RM788_02735, RM788_05385, RM788_07725, RM788_07745, RM788_08660, RM788_17500, RM788_44345, RM788_47885, RM788_47890.
- Cellodextrin <=> Cellobiose. Cellodextrin + (n-2) H2O <=> (n-2) D-Glucose + Cellobiose (R02887, EC 3.2.1.21). Catalysed by beta-glucosidase: RM788_09200, RM788_09830, RM788_40460, RM788_41780, RM788_49120, RM788_50000; beta-glucosidase: RM788_07760, RM788_15335, RM788_25330, RM788_40400, RM788_47865.
- Cellodextrin <=> Cellobiose (R11308, EC 3.2.1.4, 3.2.1.91). Catalysed by endoglucanase: RM788_01070, RM788_02735, RM788_05385, RM788_07725, RM788_07745, RM788_08660, RM788_17500, RM788_44345, RM788_47885, RM788_47890; cellulose 1,4-beta-cellobiosidase: RM788_08855.
- beta-D-Glucoside <=> D-Glucose. beta-D-Glucoside + H2O <=> D-Glucose + ROH (R03527, EC 3.2.1.21). Catalysed by beta-glucosidase: RM788_09200, RM788_09830, RM788_40460, RM788_41780, RM788_49120, RM788_50000; beta-glucosidase: RM788_07760, RM788_15335, RM788_25330, RM788_40400, RM788_47865.
- D-Glucuronolactone <=> D-Glucarate. D-Glucuronolactone + NAD+ + 2 H2O <=> D-Glucarate + NADH + H+ (R02957, EC 1.2.1.3). Catalysed by aldehyde dehydrogenase (NAD+): RM788_21165.
- D-Glucarate <=> 5-Dehydro-4-deoxy-D-glucarate. D-Glucarate <=> 5-Dehydro-4-deoxy-D-glucarate + H2O (R02752, EC 4.2.1.40). Catalysed by glucarate dehydratase: RM788_36630.
- 5-Dehydro-4-deoxy-D-glucarate <=> 2,5-Dioxopentanoate. 5-Dehydro-4-deoxy-D-glucarate <=> 2,5-Dioxopentanoate + H2O + CO2 (R02279, EC 4.2.1.41). Catalysed by 5-dehydro-4-deoxyglucarate dehydratase: RM788_36625.
- 2,5-Dioxopentanoate <=> 2-Oxoglutarate. 2,5-Dioxopentanoate + NAD+ + H2O <=> 2-Oxoglutarate + NADH + H+ (R11768, EC 1.2.1.-). Catalysed by alpha-ketoglutaric semialdehyde dehydrogenase: RM788_15080.
- D-Glucarate <=> 2-Dehydro-3-deoxy-D-glucarate. D-Glucarate <=> 2-Dehydro-3-deoxy-D-glucarate + H2O (R08056, EC 4.2.1.40). Catalysed by glucarate dehydratase: RM788_36630.
- L-Xylulose <=> L-Xylulose 1-phosphate. ATP + L-Xylulose <=> ADP + L-Xylulose 1-phosphate (R01902, EC 2.7.1.5). Catalysed by rhamnulokinase: RM788_51510.
- L-Arabinose <=> L-Ribulose (R01761, EC 5.3.1.4). Catalysed by L-arabinose isomerase: araA (RM788_11430), RM788_41695.
- O-Succinyl-L-homoserine <=> 2-Oxobutanoate. O-Succinyl-L-homoserine + H2O <=> 2-Oxobutanoate + Succinate + Ammonia (R00999, EC 2.5.1.48). Catalysed by cystathionine gamma-synthase: RM788_01900, RM788_29460.
- O-Succinyl-L-homoserine <=> L-Homocysteine. O-Succinyl-L-homoserine + Hydrogen sulfide <=> L-Homocysteine + Succinate (R01288, EC 2.5.1.48). Catalysed by cystathionine gamma-synthase: RM788_01900, RM788_29460.
- Indole-3-acetaldehyde <=> Indole-3-acetate. Indole-3-acetaldehyde + NAD+ + H2O <=> Indole-3-acetate + NADH + H+ (R02678, EC 1.2.1.3). Catalysed by aldehyde dehydrogenase (NAD+): RM788_21165.
- (Indol-3-yl)acetamide <=> Indole-3-acetate. (Indol-3-yl)acetamide + H2O <=> Indole-3-acetate + Ammonia (R03096, EC 3.5.1.4). Catalysed by amidase: RM788_00485, RM788_41640, RM788_47020.
- (Indol-3-yl)acetamide <=> 3-Indoleacetonitrile. (Indol-3-yl)acetamide <=> 3-Indoleacetonitrile + H2O (R04020, EC 4.2.1.84). Catalysed by nitrile hydratase subunit alpha: nthA (RM788_09775).
- 3-Indoleacetonitrile <=> Indole-3-acetate. 3-Indoleacetonitrile + 2 H2O <=> Indole-3-acetate + Ammonia (R03093, EC 3.5.5.1). Catalysed by nitrilase: RM788_04275, RM788_46280.
- Phenylacetyl-CoA <=> Phenylacetic acid. Phenylacetyl-CoA + H2O <=> Phenylacetic acid + CoA (R09840, EC 3.1.2.-). Catalysed by acyl-CoA thioesterase: paaI (RM788_17515).
- 3,4-Dihydroxyphenylacetaldehyde <=> 3,4-Dihydroxyphenylacetate. 3,4-Dihydroxyphenylacetaldehyde + NAD+ + H2O <=> 3,4-Dihydroxyphenylacetate + NADH + H+ (R03300, EC 1.2.1.5). Catalysed by aldehyde dehydrogenase (NAD(P)+): RM788_45195.
- 3,4-Dihydroxyphenylacetaldehyde <=> 3,4-Dihydroxyphenylacetate. 3,4-Dihydroxyphenylacetaldehyde + NADP+ + H2O <=> 3,4-Dihydroxyphenylacetate + NADPH + H+ (R03302, EC 1.2.1.5). Catalysed by aldehyde dehydrogenase (NAD(P)+): RM788_45195.
- L-Formylkynurenine <=> Formylanthranilate. L-Formylkynurenine + H2O <=> Formylanthranilate + L-Alanine (R03936, EC 3.7.1.3). Catalysed by kynureninase: kynU.
- Anthranilate <=> L-Kynurenine. L-Kynurenine + H2O <=> Anthranilate + L-Alanine (R00987, EC 3.7.1.3). Catalysed by kynureninase: kynU.
- 3-Hydroxyanthranilate <=> Cinnavalininate. 2 3-Hydroxyanthranilate + 4 Oxygen <=> Cinnavalininate + 2 Superoxide + 2 Hydrogen peroxide + 2 H+ (R02670, EC 1.11.1.21, 1.11.1.6). Catalysed by catalase: RM788_05995, RM788_26470, RM788_48750, RM788_50275; catalase-peroxidase: katG.
- Nicotinate D-ribonucleotide <=> Nicotinate. Nicotinate D-ribonucleotide + Diphosphate + ADP + Orthophosphate <=> Nicotinate + 5-Phospho-alpha-D-ribose 1-diphosphate + ATP + H2O + H+ (R01724, EC 6.3.4.21). Catalysed by nicotinate phosphoribosyltransferase: RM788_31625.
- Nicotinate <=> Nicotinamide. Nicotinamide + H2O <=> Nicotinate + Ammonia (R01268, EC 3.5.1.19). Catalysed by nicotinamidase/pyrazinamidase: RM788_31620.
- Nicotinate D-ribonucleotide <=> Deamino-NAD+. Deamino-NAD+ + H2O <=> AMP + Nicotinate D-ribonucleotide (R03004, EC 3.6.1.22). Catalysed by NAD+ diphosphatase: nudC (RM788_30405).
- Nicotinate D-ribonucleotide <=> Nicotinate D-ribonucleoside. Nicotinate D-ribonucleotide + H2O <=> Nicotinate D-ribonucleoside + Orthophosphate (R03346, EC 3.1.3.5). Catalysed by 5'-nucleotidase: RM788_26090; 5'-nucleotidase: RM788_27800.
- Nicotinate D-ribonucleoside <=> Nicotinate. Nicotinate D-ribonucleoside + Orthophosphate <=> Nicotinate + alpha-D-Ribose 1-phosphate + H+ (R02295, EC 2.4.2.1). Catalysed by purine-nucleoside phosphorylase: RM788_21085.
- NAD+ <=> NADP+. ATP + NAD+ <=> ADP + NADP+ (R00104, EC 2.7.1.23). Catalysed by NAD+ kinase: RM788_14265, RM788_40720.
- NAD+ <=> NADP+. NADPH + NAD+ <=> NADP+ + NADH (R00112, EC 1.6.1.1). Catalysed by NAD(P) transhydrogenase: sthA (RM788_38820).
- NAD+ <=> NADP+. NADPH + NAD+ + H+ <=> NADP+ + NADH + H+ (R13176, EC 7.1.1.1). Catalysed by proton-translocating NAD(P)+ transhydrogenase subunit alpha: RM788_35310, RM788_35315; proton-translocating NAD(P)+ transhydrogenase subunit beta: RM788_35320.
- dGDP <=> dGTP. dGTP + Pyruvate <=> dGDP + Phosphoenolpyruvate (R01858, EC 2.7.1.40). Catalysed by pyruvate kinase: pyk.
- dGDP <=> dGMP. ATP + dGMP <=> ADP + dGDP (R02090, EC 2.7.4.8). Catalysed by guanylate kinase: gmk.
- dCDP <=> dCMP. ATP + dCMP <=> ADP + dCDP (R01665, EC 2.7.4.25). Catalysed by CMP/dCMP kinase: cmk.
- 4-Methyl-2-oxopentanoate <=> L-Leucine. L-Leucine + H2O + NAD+ <=> 4-Methyl-2-oxopentanoate + Ammonia + NADH + H+ (R01088, EC 1.4.1.9). Catalysed by leucine dehydrogenase: RM788_38965.
- Links Enzyme N6-(lipoyl)lysine + 4-Methyl-2-oxopentanoate and [Dihydrolipoyllysine-residue (2-methylpropanoyl)transferase] S-(3-methylbutanoyl)dihydrolipoyllysine. 4-Methyl-2-oxopentanoate + Enzyme N6-(lipoyl)lysine <=> [Dihydrolipoyllysine-residue (2-methylpropanoyl)transferase] S-(3-methylbutanoyl)dihydrolipoyllysine + CO2 (R01702, EC 1.2.4.4). Catalysed by 2-oxoisovalerate dehydrogenase E1 component subunit alpha: pdhA; 2-oxoisovalerate dehydrogenase E1 component subunit beta: RM788_10030, RM788_24495.
- 1,4-beta-D-Mannan <=> D-Mannose. 1,4-beta-D-Mannan + (n-1) H2O <=> n D-Mannose (R01332, EC 3.2.1.78). Catalysed by mannan endo-1,4-beta-mannosidase: RM788_07720, RM788_41840.
- L-Alanine <=> Pyruvate. L-Alanine + NAD+ + H2O <=> Pyruvate + Ammonia + NADH + H+ (R00396, EC 1.4.1.1). Catalysed by alanine dehydrogenase: ald (RM788_20190).
- L-Alanine <=> D-Alanine (R00401, EC 5.1.1.1). Catalysed by alanine racemase: alr (RM788_21940).
- 2,3-Dihydroxytoluene <=> 2-Hydroxy-6-keto-2,4-heptadienoate. 2,3-Dihydroxytoluene + Oxygen <=> 2-Hydroxy-6-keto-2,4-heptadienoate (R04089, EC 1.13.11.2). Catalysed by catechol 2,3-dioxygenase: RM788_47170.
- L-Citrulline <=> L-Arginine. L-Arginine + H2O <=> L-Citrulline + Ammonia (R00552, EC 3.5.3.6). Catalysed by arginine deiminase: RM788_03905, RM788_25690, RM788_42610.
- N(omega)-Hydroxyarginine <=> Nitric oxide. 2 N(omega)-Hydroxyarginine + Reduced flavodoxin + 2 Oxygen <=> 2 L-Citrulline + 2 Nitric oxide + Oxidized flavodoxin + 2 H2O (R11713, EC 1.14.14.47). Catalysed by nitric-oxide synthase, bacterial: RM788_24695, RM788_35305.
- 4-Guanidinobutanamide <=> 4-Guanidinobutanoate. 4-Guanidinobutanamide + H2O <=> 4-Guanidinobutanoate + Ammonia (R03180, EC 3.5.1.4). Catalysed by amidase: RM788_00485, RM788_41640, RM788_47020.
- 4-Guanidinobutanoate <=> 4-Aminobutanoate. L-Arginine + 4-Aminobutanoate <=> L-Ornithine + 4-Guanidinobutanoate (R01989, EC 2.1.4.1). Catalysed by glycine amidinotransferase: RM788_46400.
- L-Arginine <=> D-Arginine (R00567, EC 5.1.1.10). Catalysed by amino-acid racemase: RM788_51540.
- L-Arginine <=> N(omega)-Hydroxyarginine. 2 L-Arginine + 2 Reduced flavodoxin + 2 Oxygen <=> 2 N(omega)-Hydroxyarginine + 2 Oxidized flavodoxin + 2 H2O (R11712, EC 1.14.14.47). Catalysed by nitric-oxide synthase, bacterial: RM788_24695, RM788_35305.
- L-Citrulline <=> L-Arginine. 2 L-Arginine + 3 Reduced flavodoxin + 4 Oxygen <=> 2 L-Citrulline + 2 Nitric oxide + 3 Oxidized flavodoxin + 4 H2O (R11711, EC 1.14.14.47). Catalysed by nitric-oxide synthase, bacterial: RM788_24695, RM788_35305.
- GDP-valienol + Validamine 7-phosphate <=> Validoxylamine A 7'-phosphate. GDP-valienol + Validamine 7-phosphate <=> Validoxylamine A 7'-phosphate + GDP (R11497, EC 2.5.1.135). Catalysed by validamine 7-phosphate valienyltransferase: RM788_17705.
- Indole <=> L-Tryptophan. L-Serine + Indole <=> L-Tryptophan + H2O (R00674, EC 4.2.1.20). Catalysed by tryptophan synthase alpha chain: trpA; tryptophan synthase beta chain: trpB; tryptophan synthase beta chain: RM788_44500, RM788_50235.
- 3-Dehydroshikimate <=> Shikimate. Shikimate + NAD+ <=> 3-Dehydroshikimate + NADH + H+ (R06847, EC 1.1.1.24). Catalysed by quinate/shikimate dehydrogenase (NAD+): RM788_49300.
- Pyridoxal phosphate <=> Pyridoxamine phosphate. Pyridoxamine phosphate + H2O + Oxygen <=> Pyridoxal phosphate + Ammonia + Hydrogen peroxide (R00277, EC 1.4.3.5). Catalysed by pyridoxamine 5'-phosphate oxidase: RM788_07115, pdxH.
- D-Gluconic acid <=> D-Glucono-1,5-lactone. D-Glucono-1,5-lactone + H2O <=> D-Gluconic acid (R01519, EC 3.1.1.17). Catalysed by gluconolactonase: RM788_03440.

This pathway is Metabolic pathways - Umezawaea sp. Da 62-37.
KEGG pathway ume01100
